Generated by homology with MetaCyc database (JunGeng/Microbiota-D3): pyruvate fermentation to butanol I
Organism: Oribacterium sinus F0268
3 reactions and 3 genes.

- butan-1-ol + NAD+ <=> butan-1-al + NADH + H+ in the system. butanol dehydrogenase;butyraldehyde reductase, encoded by WP_007157936.1. Rhea 33199; KEGG R03544.
- butan-1-ol + NADP+ <=> butan-1-al + NADPH + H+ in the system. butanal reductase;butanal reducatase;butanol dehydrogenase (EC 1.1.1.2), encoded by WP_040648816.1. KEGG R03545.
- CoA + 2 Oxidized-ferredoxins + pyruvate <=> acetyl-CoA + CO2 + H+ + 2 Reduced-ferredoxins in the system. pyruvate synthase;pyruvate:ferredoxin oxidoreductase;pyruvate ferredoxin oxidoreductase;pyruvate-ferredoxin oxidoreductase (EC 1.2.7.1), encoded by WP_007156077.1. Rhea 12768; KEGG R01196.

Genes: WP_007157936.1, WP_040648816.1, WP_007156077.1